Path2Models BMID000000141569: Sphingolipid metabolism
Organism: Fervidobacterium pennivorans (strain DSM 9078 / Ven5)
3 reactions and 3 genes.
The model assigns no subsystems; reactions are grouped by the KEGG pathway of their KEGG reaction, so a group may be only a fragment of its pathway. Arrows are two-way because the pipeline did not curate directions.

1. Digalactosylceramide galactohydrolase (MNXR54757_i), EC 3.2.1.22
   H2O + lactosyl-N-acylsphingosine <=> D-galactosyl-N-acylsphingosine + D-galactopyranose  (intracellular)
   Genes: Ferpe_0846 or Ferpe_1714

2. D-Glucosyl-N-acylsphingosine glucohydrolase (MNXR14480_i), EC 3.2.1.45, 3.2.1.62
   H2O + beta-D-glucosyl-(1<->1)-ceramide <=> N-acylsphingosine + D-glucopyranose  (intracellular)
   Genes: Ferpe_0453

3. UDP-glucose:N-acylsphingosine D-glucosyltransferase (MNXR56950_i), EC 2.4.1.80
   H(+) + UDP + beta-D-glucosyl-(1<->1)-ceramide <=> N-acylsphingosine + UDP-D-glucose(2-)  (intracellular)
   Genes: Ferpe_0453